Lactobacillus reuteri strain HI24 (Tjmoutinho/Lactobacillus): Valine, leucine and isoleucine degradation
Organism: Limosilactobacillus reuteri
6 reactions and 4 genes.
The model file names no subsystems; reactions are grouped by the subsystem or pathway that their identifiers have in BiGG, VMH, KEGG or MetaCyc, so a group may be only a fragment of its pathway.

- NAD + 2-methyl-3-hydroxy-butyryl-CoA <-> NADH + H+ + 2-Methylacetoacetyl-CoA in the cytosol. (2S,3S)-3-hydroxy-2-methylbutanoyl-CoA:NAD+ oxidoreductase (EC 1.1.1.178, 1.1.1.35), encoded by (1598_._264_._peg_._312 or 1598_._264_._peg_._313) or (1598_._264_._peg_._312 or 1598_._264_._peg_._313).
- Acetyl-CoA + Propionyl-CoA <-> CoA + 2-Methylacetoacetyl-CoA in the cytosol. acetyl-CoA:propanoyl-CoA 2-C-acetyltransferase (EC 2.3.1.16, 2.3.1.9), encoded by 1598_._264_._peg_._1564 or 1598_._264_._peg_._447.
- 2-Oxoglutarate + L-Isoleucine -> L-Glutamate + 3MOP in the cytosol. L-Isoleucine:2-oxoglutarate aminotransferase (EC 2.6.1.42), no gene assigned.
- HMG-CoA -> H2O + 3-Methylglutaconyl-CoA in the cytosol. (S)-3-Hydroxy-3-methylglutaryl-CoA hydro-lyase (trans-3-methylglutaconyl-CoA-forming) (EC 4.2.1.18), no gene assigned.
- ADP + Phosphate + H+ + 3-Methylglutaconyl-CoA -> ATP + H2CO3 + Dimethylacryloyl-CoA in the cytosol. 3-Methylcrotonoyl-CoA:carbon-dioxide ligase (ADP-forming) (EC 6.4.1.4), no gene assigned.
- 2-methyl-3-hydroxy-butyryl-CoA -> H2O + Tiglyl-CoA in the cytosol. (2S,3S)-3-Hydroxy-2-methylbutanoyl-CoA hydro-liase (EC 4.2.1.17), no gene assigned.

Genes: 1598_._264_._peg_._312, 1598_._264_._peg_._313, 1598_._264_._peg_._1564, 1598_._264_._peg_._447